Cardiolipin Biosynthesis CL(18:1(9Z)/16:0/22:5(4Z,7Z,10Z,13Z,16Z)/20:2(11Z,14Z)) (SMP0291635)

Organism: Mus musculus
Category: Metabolite Pathway / Metabolic

Summary:
Cardiolipin (CL) is an important component of the inner mitochondrial membrane where it constitutes about 20% of the total lipid composition. It is essential for the optimal function of numerous enzymes that are involved in mitochondrial energy metabolism (Wikipedia). Cardiolipin biosynthesis occurs mainly in the mitochondria, but there also exists an alternative synthesis route for CDP-diacylglycerol that takes place in the endoplasmic reticulum. This second route may supplement this pathway. All membrane-localized enzymes are coloured dark green in the image. First, dihydroxyacetone phosphate (or glycerone phosphate) from glycolysis is used by the cytosolic enzyme glycerol-3-phosphate dehydrogenase [NAD(+)] to synthesize sn-glycerol 3-phosphate. Second, the mitochondrial outer membrane enzyme glycerol-3-phosphate acyltransferase esterifies an acyl-group to the sn-1 position of sn-glycerol 3-phosphate to form 1-acyl-sn-glycerol 3-phosphate (lysophosphatidic acid or LPA). Third, the enzyme 1-acyl-sn-glycerol-3-phosphate acyltransferase converts LPA into phosphatidic acid (PA or 1,2-diacyl-sn-glycerol 3-phosphate) by esterifying an acyl-group to the sn-2 position of the glycerol backbone. PA is then transferred to the inner mitochondrial membrane to continue cardiolipin synthesis. Fourth, magnesium-dependent phosphatidate cytidylyltransferase catalyzes the conversion of PA into CDP-diacylglycerol. Fifth, CDP-diacylglycerol--glycerol-3-phosphate 3-phosphatidyltransferase synthesizes phosphatidylglycerophosphate (PGP). Sixth, phosphatidylglycerophosphatase and protein-tyrosine phosphatase dephosphorylates PGP to form phosphatidylglycerol (PG). Last, cardiolipin synthase catalyzes the synthesis of cardiolipin by transferring a phosphatidyl group from a second CDP-diacylglycerol to PG. It requires a divalent metal cation cofactor.

Proteins:
Glycerol-3-phosphate dehydrogenase [NAD(+)], cytoplasmic (Gpd1, P13707); Glycerol-3-phosphate dehydrogenase [NAD(+)], cytoplasmic (Gpd1, Q5DTS5); 1-Acyl-sn-glycerol-3-phosphate acyltransferase epsilon (Agpat5, Q9D1E8); 1-acyl-sn-glycerol-3-phosphate acyltransferase epsilon (Agpat5, Q8CGN6); Phosphatidate cytidylyltransferase 2 (Cds2, Q99L43); Phosphatidate cytidylyltransferase 2 (Cds2, Q6NSU1); CDP-diacylglycerol--glycerol-3-phosphate 3-phosphatidyltransferase, mitochondrial (Pgs1, Q8BHF7); CDP-diacylglycerol--glycerol-3-phosphate 3-phosphatidyltransferase, mitochondrial (Pgs1, Q8R4R7); Phosphatidylglycerophosphatase and protein-tyrosine phosphatase 1 (Ptpmt1, Q66GT5); Phosphatidylglycerophosphatase and protein-tyrosine phosphatase 1 (Ptpmt1, Q9D622); Glycerol-3-phosphate acyltransferase; Cardiolipin synthase

Genes in the diagram:
Gpam, Crls1

Metabolites:
CDP-DG(18:1(9Z)/16:0); Coenzyme A; Cytidine monophosphate; Cytidine triphosphate; Dihydroxyacetone phosphate; Glycerol 3-phosphate; Hydrogen Ion; LysoPA(18:1(9Z)/0:0); NAD; NADH; Oleoyl-CoA; PA(18:1(9Z)/16:0); PG(16:0/16:0); PGP(18:1(9Z)/16:0); Phosphate; Pyrophosphate; Water

Reactions among these elements:
1. Cytidine triphosphate + PA(18:1(9Z)/16:0) => Pyrophosphate + CDP-DG(18:1(9Z)/16:0); catalysed by Phosphatidate cytidylyltransferase 2 (Cds2)
2. Dihydroxyacetone phosphate + NADH => Glycerol 3-phosphate + NAD; catalysed by Glycerol-3-phosphate dehydrogenase [NAD(+)], cytoplasmic (Gpd1)
3. CDP-DG(18:1(9Z)/16:0) + Glycerol 3-phosphate => PGP(18:1(9Z)/16:0) + Cytidine monophosphate; catalysed by CDP-diacylglycerol--glycerol-3-phosphate 3-phosphatidyltransferase, mitochondrial (Pgs1)
4. Oleoyl-CoA + Glycerol 3-phosphate => Coenzyme A + LysoPA(18:1(9Z)/0:0); catalysed by Glycerol-3-phosphate acyltransferase (Gpam), glycerol-3-phosphate acyltransferase

References:
PMID 3027100, PMID 3755721, PMID 3015943, PMID 1721057, PMID 16682971, PMID 16141072